One subsystem of AGORA2 Campylobacter jejuni subsp jejuni IA3902, a genome-scale metabolic model of Campylobacter jejuni subsp jejuni IA3902, version 2.01: 15 reactions and 10 genes.

1. 1-deoxy-D-xylulose 5-phosphate synthase, EC 4.1.3.37
   Glyceraldehyde 3-phosphate + H+ + Pyruvate -> CO2 + 1-deoxy-D-xylulose 5-phosphate  (cytosol)
   Genes: 567106.3.316.peg
   MetaNetX MNXR55306

2. 1-deoxy-D-xylulose reductoisomerase, reversible, EC 1.1.1.267
   1-deoxy-D-xylulose 5-phosphate + H+ + NADPH <-> 2-C-methyl-D-erythritol 4-phosphate + NADP+  (cytosol)
   Genes: CJSA_RS06685 or WP_002864243.1
   MetaNetX MNXR1818

3. 2-C-methyl-D-erythritol 4-phosphate cytidylyltransferase, EC 2.7.7.60
   2-C-methyl-D-erythritol 4-phosphate + CTP + H+ -> 4-(cytidine 5-diphospho)-2-C-methyl-D-erythritol + Diphosphate  (cytosol)
   Genes: CJSA_RS07905
   MetaNetX MNXR69431

4. 4-(cytidine 5-diphospho)-2-C-methyl-D-erythritol kinase, EC 2.7.1.148
   4-(cytidine 5-diphospho)-2-C-methyl-D-erythritol + ATP -> 2-phospho-4-(cytidine 5-diphospho)-2-C-methyl-D-erythritol + ADP + H+  (cytosol)
   Genes: CJSA_RS05495
   MetaNetX MNXR1102

5. 2-C-methyl-D-erythritol 2,4-cyclodiphosphate synthase, EC 4.6.1.12
   2-phospho-4-(cytidine 5-diphospho)-2-C-methyl-D-erythritol -> 2-C-methyl-D-erythritol 2,4-cyclodiphosphate + CMP  (cytosol)
   Genes: CJSA_RS07905
   MetaNetX MNXR3474

6. 2C-methyl-D-erythritol 2,4 cyclodiphosphate dehydratase, EC 1.17.7.1
   2-C-methyl-D-erythritol 2,4-cyclodiphosphate + NADH -> 1-hydroxy-2-methyl-2-(E)-butenyl 4-diphosphate + H2O + NAD+  (cytosol)
   Genes: CJSA_RS03420
   MetaNetX MNXR55700

7. 1-hydroxy-2-methyl-2-(E)-butenyl 4-diphosphate reductase (dmpp), EC 1.17.1.2
   1-hydroxy-2-methyl-2-(E)-butenyl 4-diphosphate + H+ + NADH -> Dimethylallyl diphosphate + H2O + NAD+  (cytosol)
   Genes: WP_002852585.1 or CJSA_RS04420
   MetaNetX MNXR68731

8. 4-hydroxy-3-methylbut-2-enyl diphosphate reductase (NADP), reversible, EC 1.17.1.2
   1-hydroxy-2-methyl-2-(E)-butenyl 4-diphosphate + H+ + NADPH <-> Dimethylallyl diphosphate + H2O + NADP+  (cytosol)
   Genes: WP_002852585.1 or CJSA_RS04420
   MetaNetX MNXR71767

9. dimethylallyl-diphosphate:leachianone-G 2-dimethylallyltransferase
   Dimethylallyl diphosphate + Leachianone G <-> Diphosphate + Sophoraflavanone G  (cytosol)
   Genes: CJSA_RS00835

10. 1-hydroxy-2-methyl-2-(E)-butenyl 4-diphosphate reductase (ipdp), EC 1.17.1.2
   1-hydroxy-2-methyl-2-(E)-butenyl 4-diphosphate + H+ + NADH -> H2O + Isopentenyl diphosphate + NAD+  (cytosol)
   Genes: CJSA_RS04420 or WP_002852585.1
   MetaNetX MNXR55660

11. all-trans-Heptaprenyltransferase, EC 2.5.1.90
   all-trans-Heptaprenyl diphosphate + Isopentenyl diphosphate -> all-trans-Octaprenyl diphosphate + Diphosphate  (cytosol)
   MetaNetX MNXR74518

12. trans-hexaprenyltranstransferase, EC 2.5.1.30
   all-trans-Hexaprenyl diphosphate + Isopentenyl diphosphate -> all-trans-Heptaprenyl diphosphate + Diphosphate  (cytosol)
   MetaNetX MNXR69238

13. Hexaprenyl-pyrophosphate-synthase, EC 2.5.1.83
   Farnesyl diphosphate + 3 Isopentenyl diphosphate -> all-trans-Hexaprenyl diphosphate + 3 Diphosphate  (cytosol)
   MetaNetX MNXR57406

14. isopentenyl-diphosphateNAD(P)+ oxidoreductase, EC 1.17.1.2
   1-hydroxy-2-methyl-2-(E)-butenyl 4-diphosphate + H+ + NADPH -> H2O + Isopentenyl diphosphate + NADP+  (cytosol)
   Genes: CJSA_RS04420 or WP_002852585.1
   MetaNetX MNXR57060

15. S-prenyl-L-cysteine:oxygen oxidoreductase
   H2O + O2 + Prenyl-L-cysteine -> L-cysteine + Hydrogen peroxide + Prenal  (cytosol)
   Genes: WP_002858555.1

Genes: CJSA_RS05495, WP_002852585.1, CJSA_RS04420, CJSA_RS06685, WP_002864243.1, 567106.3.316.peg, CJSA_RS00835, CJSA_RS03420, CJSA_RS07905, WP_002858555.1

Subsystem: Terpenoid backbone biosynthesis